Path2Models BMID000000140238: Ubiquinone and other terpenoid-quinone biosynthesis
Organism: Edwardsiella ictaluri (strain 93-146)
31 reactions and 32 genes.
The model assigns no subsystems; reactions are grouped by the KEGG pathway of their KEGG reaction, so a group may be only a fragment of its pathway. Arrows are two-way because the pipeline did not curate directions.

1. 4-(2-carboxyphenyl)-4-oxobutanoyl-CoA dehydratase (cyclizing) (MNXR32993_i), EC 4.1.3.36
   H2O + 1,4-dihydroxy-2-naphthoyl-CoA(4-) ⇌ H(+) + 4-(2'-carboxyphenyl)-4-oxobutyryl-CoA  (intracellular)
   Genes: NT01EI_2648 or MetaCyc_GCMY_2624_MONOMER

2. O-Succinylbenzoate:CoA ligase (AMP-forming) (MNXR33936_i), EC 6.2.1.26
   diphosphate(3-) + AMP + 4-(2'-carboxyphenyl)-4-oxobutyryl-CoA ⇌ CoA + 2-succinatobenzoate + ATP  (intracellular)
   Genes: NT01EI_2646 or MetaCyc_GCMY_2622_MONOMER

3. (1R,6R)-6-hydroxy-2-succinylcyclohexa-2,4-diene-1-carboxylate hydrolyase (2-succinylbenzoate-forming) (MNXR4945_i), EC 4.2.1.113
   2-succinatobenzoate + H2O ⇌ (1R,6R)-2-(3-carboxylatopropanoyl)-6-hydroxycyclohexa-2,4-diene-1-carboxylate  (intracellular)
   Genes: NT01EI_2647 or MetaCyc_GCMY_2623_MONOMER

4. 2-succinyl-6-hydroxy-2,4-cyclohexadiene-1-carboxylate synthase (MNXR57288_i), EC 4.2.99.20
   (1R,6R)-2-(3-carboxylatopropanoyl)-6-hydroxycyclohexa-2,4-diene-1-carboxylate + pyruvate ⇌ 2-succinyl-5-enolpyruvyl-6-hydroxy-3-cyclohexene-1-carboxylate  (intracellular)
   Genes: NT01EI_2649 or MetaCyc_GCMY_2625_MONOMER

5. 2-succinyl-5-enolpyruvyl-6-hydroxy-3-cyclohexene-1-carboxylate synthase (MNXR57284_i), EC 2.2.1.9
   H(+) + 2-oxoglutarate + isochorismate(2-) ⇌ CO(2) + 2-succinyl-5-enolpyruvyl-6-hydroxy-3-cyclohexene-1-carboxylate  (intracellular)
   Genes: NT01EI_2650 or MetaCyc_GCMY_2625_MONOMER or MetaCyc_GCMY_2626_MONOMER

6. 4-hydroxy-3-polyprenylbenzoate carboxy-lyase (MNXR59754_i), EC 4.1.1.-
   H(+) + 4-Hydroxy-3-polyprenylbenzoate ⇌ CO(2) + 2-Polyprenylphenol  (intracellular)
   Genes: NT01EI_0150 or NT01EI_2712

7. 2-polyprenylphenol,NADPH:oxygen oxidoreductase (6-hydroxylating) (MNXR18370_i)
   H2O + NADP(+) + 2-Polyprenyl-6-hydroxyphenol ⇌ H(+) + dioxygen + 2-Polyprenylphenol + NADPH  (intracellular)
   Genes: NT01EI_0142

8. R04987 (MNXR15867_i), EC 1.14.13.-
   3-(all-trans-octaprenyl)benzene-1,2-diol + H2O + NADP(+) ⇌ H(+) + 2-octaprenylphenol + dioxygen + NADPH  (intracellular)
   Genes: NT01EI_0142 or MetaCyc_GCMY_139_MONOMER

9. 3-octaprenyl-4-hydroxybenzoate carboxy-lyase (MNXR3978_i), EC 4.1.1.-
   H(+) + 4-hydroxy-3-octaprenylbenzoate ⇌ CO(2) + 2-octaprenylphenol  (intracellular)
   Genes: NT01EI_0150 or NT01EI_2712 or MetaCyc_GCMY_147_MONOMER or MetaCyc_GCMY_2689_MONOMER

10. all-trans-polyprenyl diphosphate:1,4-dihydroxy-2-naphthoate polyprenyltransferase (MNXR59899_i), EC 2.5.1.74
   1,4-dihydroxy-2-naphthoate + all-trans-Octaprenyl diphosphate ⇌ diphosphate(3-) + CO(2) + 2-Demethylmenaquinone  (intracellular)
   Genes: NT01EI_3797

11. S-adenosyl-L-methione:demethylmenaquinone methyltransferase (MNXR59755_i), EC 2.1.1.163
   H(+) + S-adenosyl-L-homocysteine + Menaquinone ⇌ S-adenosyl-L-methionine + 2-Demethylmenaquinone  (intracellular)
   Genes: NT01EI_0140

12. S-adenosyl-L-methionine:3-polyprenylcatechol 1-O-methyltransferase (MNXR18371_i), EC 2.1.1.222
   H(+) + S-adenosyl-L-homocysteine + 2-Polyprenyl-6-methoxyphenol ⇌ S-adenosyl-L-methionine + 2-Polyprenyl-6-hydroxyphenol  (intracellular)
   Genes: NT01EI_2631

13. S-adenosyl-L-methionine:3-(all-trans-octaprenyl)benzene-1,2-diol 2-O-methyltransferase (MNXR3953_i), EC 2.1.1.222, 2.1.1.64
   H(+) + 2-methoxy-6-(all-trans-octaprenyl)phenol + S-adenosyl-L-homocysteine ⇌ S-adenosyl-L-methionine + 3-(all-trans-octaprenyl)benzene-1,2-diol  (intracellular)
   Genes: NT01EI_2631 or MetaCyc_GCMY_2607_MONOMER

14. R08781 (MNXR60921_i), EC 2.1.1.114, 2.1.1.64
   S-adenosyl-L-homocysteine + Ubiquinone ⇌ S-adenosyl-L-methionine + 2-Polyprenyl-3-methyl-5-hydroxy-6-methoxy-1,4-benzoquinone  (intracellular)
   Genes: NT01EI_2631

15. R08775 (MNXR60918_i), EC 1.14.13.-
   H2O + NADP(+) + 2-Polyprenyl-3-methyl-5-hydroxy-6-methoxy-1,4-benzoquinone ⇌ H(+) + dioxygen + NADPH + 2-Polyprenyl-3-methyl-6-methoxy-1,4-benzoquinone  (intracellular)
   Genes: NT01EI_2922

16. R08774 (MNXR60917_i), EC 2.1.1.201
   S-adenosyl-L-homocysteine + 2-Polyprenyl-3-methyl-6-methoxy-1,4-benzoquinone ⇌ S-adenosyl-L-methionine + 2-Polyprenyl-6-methoxy-1,4-benzoquinone  (intracellular)
   Genes: NT01EI_0140

17. R08773 (MNXR18374_i), EC 1.14.13.-
   H2O + 2-Polyprenyl-6-methoxy-1,4-benzoquinone ⇌ dioxygen + 2-Polyprenyl-6-methoxyphenol  (intracellular)
   Genes: NT01EI_3355

18. R04989 (MNXR36135_i), EC 1.14.13.-
   2-methoxy-6-(all-trans-octaprenyl)phenol + dioxygen + NADPH ⇌ 6-methoxy-2-octaprenyl-1,4-benzoquinone + H2O + NADP(+)  (intracellular)
   Genes: NT01EI_3355

19. methyltransferase (MNXR56039_i), EC 2.1.1.163, 2.1.1.201
   H(+) + S-adenosyl-L-homocysteine + 2-Octaprenyl-3-methyl-6-methoxy-1,4-benzoquinone ⇌ S-adenosyl-L-methionine + 6-methoxy-2-octaprenyl-1,4-benzoquinone  (intracellular)
   Genes: NT01EI_0140

20. R05614 (MNXR59897_i), EC 2.1.1.64
   H(+) + S-adenosyl-L-homocysteine + Ubiquinone-8 ⇌ S-adenosyl-L-methionine + 5-hydroxy-6-methoxy-3-methyl-2-octaprenyl-1,4-benzoquinone  (intracellular)
   Genes: NT01EI_2631

21. 2-Octaprenyl-3-methyl-6-methoxy-1,4-benzoquinone ,NADPH2:oxygen oxidoreductase (MNXR60025_i), EC 1.14.13.-
   H2O + NADP(+) + 5-hydroxy-6-methoxy-3-methyl-2-octaprenyl-1,4-benzoquinone ⇌ H(+) + dioxygen + NADPH + 2-Octaprenyl-3-methyl-6-methoxy-1,4-benzoquinone  (intracellular)
   Genes: NT01EI_2922

22. R06859 (MNXR60302_i), EC 2.1.1.163
   H(+) + Phylloquinone + S-adenosyl-L-homocysteine ⇌ S-adenosyl-L-methionine + demethylphylloquinone  (intracellular)
   Genes: NT01EI_0140

23. R06858 (MNXR60301_i), EC 2.5.1.-
   1,4-dihydroxy-2-naphthoate + Phytyl diphosphate ⇌ diphosphate(3-) + CO(2) + demethylphylloquinone  (intracellular)
   Genes: NT01EI_3797

24. Polyisopentenylpyrolinate:4-hydroxybenzoate nonaprenyltransferase (MNXR59756_i), EC 2.5.1.-, 2.5.1.39
   H(+) + diphosphate(3-) + 4-Hydroxy-3-polyprenylbenzoate ⇌ 4-hydroxybenzoate + all-trans-Polyprenyl diphosphate  (intracellular)
   Genes: NT01EI_0223

25. chorismate pyruvate-lyase (4-hydroxybenzoate-forming) (MNXR1161_i), EC 4.1.3.40
   4-hydroxybenzoate + pyruvate ⇌ chorismate(2-)  (intracellular)
   Genes: NT01EI_0222 or MetaCyc_GCMY_221_MONOMER

26. chorismate hydroxymutase (MNXR3070_i), EC 5.4.4.2, 5.4.99.6
   chorismate(2-) ⇌ isochorismate(2-)  (intracellular)
   Genes: NT01EI_2651 or MetaCyc_GCMY_2627_MONOMER

27. all-trans-octaprenyl-diphosphate:4-hydroxybenzoate 3-octaprenyltransferase (MNXR55621_i), EC 2.5.1.-, 2.5.1.39
   4-hydroxybenzoate + all-trans-Octaprenyl diphosphate ⇌ diphosphate(3-) + 4-hydroxy-3-octaprenylbenzoate  (intracellular)
   Genes: NT01EI_0223

28. solanesyl-diphosphate:4-hydroxybenzoate nonaprenyltransferase (MNXR58354_i), EC 2.5.1.39
   H(+) + diphosphate(3-) + nonaprenyl-4-hydroxybenzoate ⇌ 4-hydroxybenzoate + Solanesyl diphosphate  (intracellular)

29. R05616 (MNXR59898_i), EC 2.5.1.-, 2.5.1.39
   all-trans-Hexaprenyl diphosphate + 4-hydroxybenzoate ⇌ diphosphate(3-) + 3-hexaprenyl-4-hydroxybenzoate  (intracellular)

30. L-tyrosine:2-oxoglutarate aminotransferase (MNXR32524_i), EC 2.6.1.1, 2.6.1.5, 2.6.1.57, 2.6.1.9
   2-oxoglutarate + L-tyrosine zwitterion ⇌ 3-(4-hydroxyphenyl)pyruvate + L-glutamate  (intracellular)
   Genes: NT01EI_1357 or NT01EI_0513 or NT01EI_2566 or NT01EI_3540

31. 1,4-dihydroxy-2-naphthoyl-CoA hydrolase (MNXR9109_i), EC 3.1.2.28
   H2O + 1,4-dihydroxy-2-naphthoyl-CoA(4-) ⇌ H(+) + CoA + 1,4-dihydroxy-2-naphthoate  (intracellular)
   Genes: MetaCyc_GCMY_2837_MONOMER